One subsystem of 2702.335 (emmamglass/bacterialvaginosis_interactions), a genome-scale metabolic model of Gardnerella vaginalis: 34 reactions and 6 genes.
The model file names no subsystems; reactions are grouped by the subsystem or pathway that their identifiers have in BiGG, VMH, KEGG or MetaCyc, so a group may be only a fragment of its pathway.
Gene identifiers with a prefix, such as gva:HMPREF0424_1199, appear to be sequence matches in KEGG and can belong to other species.

reaction | equation | compartment | EC | gene rule | PMID
ACCOACr | ATP + Acetyl-CoA + H2CO3 => Malonyl-CoA + ADP + Phosphate + H+ | cytosol | 6.4.1.2 | gva:HMPREF0424_1199 | -
FabD | H+ + Malonyl-CoA + ACP <=> CoA + Malonyl-acyl-carrierprotein- | cytosol | 2.3.1.39, 2.3.1.85, 2.3.1.86 | gva:HMPREF0424_1197 | -
3-oxoacyl-[acyl-carrier-protein] synthase | Myristoyl-ACP + Malonyl-acyl-carrierprotein- <=> 3-oxohexadecanoyl-acp + CO2 + ACP | cytosol | 2.3.1.179, 2.3.1.180, 2.3.1.41 | gva:HMPREF0424_1197 | -
(3R)-3-Hydroxypalmitoyl-[acyl-carrier-protein]:NADP+ oxidoreductase | R-3-hydroxypalmitoyl-acyl-carrierprotein- + NADP + 2 H+ <=> NADPH + 3-oxohexadecanoyl-acp | cytosol | 1.1.1.100, 2.3.1.85, 2.3.1.86 | gva:HMPREF0424_1197 | -
Acetoacetyl-[Acyl-Carrier Protein] Synthase | Acetyl-ACP + Malonyl-acyl-carrierprotein- <=> Acetoacetyl-ACP + CO2 + ACP | cytosol | 2.3.1.179, 2.3.1.180, 2.3.1.41 | gva:HMPREF0424_1197 | -
(3R)-3-Hydroxybutanoyl-[acyl-carrier protein]:NADP+ oxidoreductase | (R)-3-Hydroxybutanoyl-[acyl-carrier protein] + NADP <=> NADPH + Acetoacetyl-ACP | cytosol | 1.1.1.100, 2.3.1.85, 2.3.1.86 | gva:HMPREF0424_1197 | -
3-Oxoacyl-[Acyl-Carrier-Protein] Synthase Homolog | hexadecanoyl-acp + H+ + Malonyl-acyl-carrierprotein- <=> 3-Oxostearoyl-[acp] + CO2 + ACP | cytosol | 2.3.1.-, 2.3.1.179, 2.3.1.41 | gva:HMPREF0424_1197 | -
Beta-Ketoacyl-Acp Synthetase | Dodecanoyl-ACP + Malonyl-acyl-carrierprotein- <=> CO2 + 3-oxotetradecanoyl-acp + ACP | cytosol | 2.3.1.179, 2.3.1.180, 2.3.1.41 | gva:HMPREF0424_1197 | -
3-Oxo-Meristoyl-[Acyl-Carrier Protein] Reductase | HMA + NADP <=> 3-oxotetradecanoyl-acp + NADPH | cytosol | 1.1.1.100, 2.3.1.85, 2.3.1.86 | gva:HMPREF0424_1197 | -
3-oxo-dodecanoyl-[acyl-carrier protein] synthase | Decanoyl-ACP + Malonyl-acyl-carrierprotein- <=> CO2 + 3-oxododecanoyl-acp + ACP | cytosol | 2.3.1.179, 2.3.1.180, 2.3.1.41 | gva:HMPREF0424_1197 | -
3-Oxo-Dodecanoyl-[Acyl-Carrier Protein] Reductase | D-3-Hydroxydodecanoyl-[acp] + NADP <=> 3-oxododecanoyl-acp + NADPH | cytosol | 1.1.1.100, 2.3.1.85, 2.3.1.86 | gva:HMPREF0424_1197 | -
3-oxo-decanoyl-[acyl-carrier protein] synthase | Octanoyl-ACP + Malonyl-acyl-carrierprotein- <=> 3-oxodecanoyl-acp + CO2 + ACP | cytosol | 2.3.1.179, 2.3.1.180, 2.3.1.41 | gva:HMPREF0424_1197 | -
(3R)-3-Hydroxydecanoyl-[acyl-carrier-protein]:NADP+ oxidoreductase | (R)-3-Hydroxydecanoyl-[acyl-carrier protein] + NADP <=> NADPH + H+ + 3-oxodecanoyl-acp | cytosol | 1.1.1.100, 2.3.1.85, 2.3.1.86 | gva:HMPREF0424_1197 | -
3-oxoacyl-[acyl-carrier-protein] synthase III, beta-ketoacyl-ACP synthase III / 3-ketoacyl-acyl carrier protein synthase III (KAS III) | Acetyl-CoA + ACP <=> CoA + Acetyl-ACP | cytosol | 2.3.1.179, 2.3.1.180, 2.3.1.38 | gva:HMPREF0424_1197 | -
3-oxo-hexanoyl-[acyl-carrier protein] synthase | Butyryl-ACP + Malonyl-acyl-carrierprotein- <=> 3-Oxohexanoyl-[acp] + CO2 + ACP | cytosol | 2.3.1.179, 2.3.1.180, 2.3.1.41 | gva:HMPREF0424_1197 | -
3-Hydroxyhexanoyl-[Acyl-Carrier Protein] Reductase | NADP + D-3-Hydroxyhexanoyl-[acp] <=> NADPH + 3-Oxohexanoyl-[acp] | cytosol | 1.1.1.100, 2.3.1.85, 2.3.1.86 | gva:HMPREF0424_1197 | -
3-oxo-octanoyl-[acyl-carrier protein] synthase | H+ + Hexanoyl-ACP + Malonyl-acyl-carrierprotein- <=> CO2 + 3-oxooctanoyl-acp + ACP | cytosol | 2.3.1.179, 2.3.1.180, 2.3.1.41 | gva:HMPREF0424_1197 | -
(3R)-3-Hydroxyoctanoyl-[acyl-carrier-protein]:NADP+ oxidoreductase | (R)-3-Hydroxyoctanoyl-[acyl-carrier protein] + NADP <=> 3-oxooctanoyl-acp + NADPH + H+ | cytosol | 1.1.1.100, 2.3.1.85, 2.3.1.86 | gva:HMPREF0424_1197 | -
[Acyl-Carrier-Protein] Acetyltransferase | CoA + H+ + hexadecanoyl-acp <=> Palmitoyl-CoA + ACP | cytosol | - | - | -
Acyl-Coenzyme A Ligase | Palmitate + ATP + CoA => Palmitoyl-CoA + PPi + AMP + H+ | cytosol | 6.2.1.3 | gva:HMPREF0424_0812 or gva:HMPREF0424_0860 or gva:HMPREF0424_0949 | -
Trans Dodec-2-Enoyl-[Acp] Reductase | Dodecanoyl-ACP + NAD <=> (2E)-Dodecenoyl-[acp] + NADH + 2 H+ | cytosol | 1.3.1.9, 2.3.1.86 | gva:HMPREF0424_1197 or sgy:Sgly_3035 | -
Fatty-Acid Synthase | D-3-Hydroxydodecanoyl-[acp] <=> H2O + (2E)-Dodecenoyl-[acp] | cytosol | 2.3.1.85, 2.3.1.86, 4.2.1.58 | gva:HMPREF0424_1197 | -
2enoyl-acp reductase (c10:0) | Decanoyl-ACP + NAD <=> (2E)-Decenoyl-[acp] + NADH + 2 H+ | cytosol | 1.3.1.9, 2.3.1.86 | gva:HMPREF0424_1197 or sgy:Sgly_3035 | -
Fatty-Acid Synthase | (R)-3-Hydroxydecanoyl-[acyl-carrier protein] <=> H2O + H+ + (2E)-Decenoyl-[acp] | cytosol | 2.3.1.85, 2.3.1.86, 4.2.1.58 | gva:HMPREF0424_1197 | -
Fatty-Acid Synthase | (R)-3-Hydroxyoctanoyl-[acyl-carrier protein] <=> (2E)-Octenoyl-[acp] + H2O | cytosol | 2.3.1.85, 2.3.1.86, 4.2.1.58 | gva:HMPREF0424_1197 | -
Trans Oct-2-Enoyl-[Acp] Reductase | Octanoyl-ACP + NAD <=> NADH + H+ + (2E)-Octenoyl-[acp] | cytosol | 1.3.1.9, 2.3.1.86 | gva:HMPREF0424_1197 or sgy:Sgly_3035 | -
Fatty-Acid Synthase | HMA <=> (2E)-Tetradecenoyl-[acp] + H2O | cytosol | 2.3.1.85, 2.3.1.86, 4.2.1.59 | gva:HMPREF0424_1197 | -
C-acyltransferase(decarboxylating, oxoacyl- and enoyl-reducing) | NAD + Myristoyl-ACP <=> NADH + 2 H+ + (2E)-Tetradecenoyl-[acp] | cytosol | 1.3.1.9, 2.3.1.86 | gva:HMPREF0424_1197 or sgy:Sgly_3035 | -
2enoyl-acp reductase (c16:0) | NAD + hexadecanoyl-acp <=> (2E)-Hexadecenoyl-[acp] + NADH + H+ | cytosol | 1.3.1.9, 2.3.1.86 | gva:HMPREF0424_1197 or sgy:Sgly_3035 | -
Fatty-Acid Synthase | 2 H+ + R-3-hydroxypalmitoyl-acyl-carrierprotein- <=> H2O + (2E)-Hexadecenoyl-[acp] | cytosol | 2.3.1.85, 2.3.1.86, 4.2.1.61 | gva:HMPREF0424_1197 | -
Trans Hex-2-Enoyl-[Acp]-Reductase | Hexanoyl-ACP + NAD <=> (2E)-Hexenoyl-[acp] + NADH + H+ | cytosol | 1.3.1.9, 2.3.1.86 | gva:HMPREF0424_1197 or sgy:Sgly_3035 | -
Fatty-Acid Synthase | D-3-Hydroxyhexanoyl-[acp] <=> H2O + (2E)-Hexenoyl-[acp] | cytosol | 2.3.1.85, 2.3.1.86, 4.2.1.58 | gva:HMPREF0424_1197 | -
2enoyl-acp reductase (c4:0) | Butyryl-ACP + NAD <=> But-2-enoyl-[acyl-carrier protein] + NADH + 2 H+ | cytosol | 1.3.1.9, 2.3.1.86 | gva:HMPREF0424_1197 or sgy:Sgly_3035 | -
Crotonoyl-[Acyl-Carrier-Protein] Hydratase | (R)-3-Hydroxybutanoyl-[acyl-carrier protein] <=> H2O + But-2-enoyl-[acyl-carrier protein] | cytosol | 4.2.1.58 | gva:HMPREF0424_1197 | -

Genes: gva:HMPREF0424_1199, gva:HMPREF0424_0812, gva:HMPREF0424_0860, gva:HMPREF0424_0949, gva:HMPREF0424_1197, sgy:Sgly_3035

Subsystem: Fatty acid biosynthesis